Glycolysis / Gluconeogenesis in an organism or community that the file does not name
Subsystem of FNEB6-bin-6 (celawson87/reverseEcology), a genome-scale metabolic model of an organism or community that the file does not name. It holds 21 reactions and 34 genes.
The model file names no subsystems; reactions are grouped by the subsystem or pathway that their identifiers have in BiGG, VMH, KEGG or MetaCyc, so a group may be only a fragment of its pathway.

1. ITP oxaloacetate carboxy lyase adding ITP phosphoenolpyruvate forming, EC 4.1.1.32
   Oxaloacetate + ITP ⇌ CO2 + Phosphoenolpyruvate + IDP  (cytosol)
   Genes: FNEB6-bin-6_CDS_4713

2. ATP pyruvate 2 O phosphotransferase, EC 2.7.1.40
   ATP + Pyruvate ⇌ ADP + Phosphoenolpyruvate + H+  (cytosol)
   Genes: FNEB6-bin-6_CDS_5085

3. 2 phospho D glycerate hydro lyase phosphoenolpyruvate forming, EC 4.2.1.11
   2-Phospho-D-glycerate ⇌ H2O + Phosphoenolpyruvate  (cytosol)
   Genes: FNEB6-bin-6_CDS_5768 or FNEB6-bin-6_CDS_7766

4. D-Glyceraldehyde-3-phosphate:NAD+ oxidoreductase(phosphorylating), EC 1.2.1.12, 1.2.1.59
   NAD + Phosphate + Glyceraldehyde3-phosphate ⇌ NADH + H+ + 1,3-Bisphospho-D-glycerate  (cytosol)
   Genes: FNEB6-bin-6_CDS_5546 or FNEB6-bin-6_CDS_7139

5. ATP:3-phospho-D-glycerate 1-phosphotransferase, EC 2.7.2.3
   ATP + 3-Phosphoglycerate ⇌ ADP + 1,3-Bisphospho-D-glycerate  (cytosol)
   Genes: FNEB6-bin-6_CDS_7079

6. 3 phospho D glycerate 1 2 phosphomutase, EC 5.4.2.1, 5.4.2.4
   H+ + 1,3-Bisphospho-D-glycerate ⇌ DPG  (cytosol)
   Genes: FNEB6-bin-6_CDS_5561

7. GTP oxaloacetate carboxy lyase adding GTPphosphoenolpyruvate forming, EC 4.1.1.32
   Oxaloacetate + GTP → CO2 + GDP + Phosphoenolpyruvate  (cytosol)
   Genes: FNEB6-bin-6_CDS_7011 or FNEB6-bin-6_CDS_4713

8. (S)-Lactate:NAD+ oxidoreductase, EC 1.1.1.27
   NAD + L-Lactate ⇌ NADH + Pyruvate + H+  (cytosol)
   Genes: FNEB6-bin-6_CDS_5749 or FNEB6-bin-6_CDS_5749

9. pyruvate thiamin diphosphate acetaldehydetransferase decarboxylating, EC 1.2.4.1, 2.2.1.6, 4.1.1.1
   Pyruvate + TPP + H+ → CO2 + 2-Hydroxyethyl-ThPP  (cytosol)
   Genes: FNEB6-bin-6_CDS_6679 or (FNEB6-bin-6_CDS_5274 and FNEB6-bin-6_CDS_7024)

10. 2-(alpha-Hydroxyethyl)thiamine diphosphate:lipoamide, EC 1.2.4.1
   Lipoamide + 2-Hydroxyethyl-ThPP ⇌ TPP + S-Acetyldihydrolipoamide  (cytosol)
   Genes: FNEB6-bin-6_CDS_5274 and FNEB6-bin-6_CDS_7024

11. acetyl-CoA:enzyme N6-(dihydrolipoyl)lysine S-acetyltransferase, EC 2.3.1.12
   Acetyl-CoA + Dihydrolipoamide ⇌ CoA + S-Acetyldihydrolipoamide  (cytosol)
   Genes: FNEB6-bin-6_CDS_7145

12. D glyceraldehyde 3 phosphate aldose ketose isomerase, EC 5.3.1.1
   Glyceraldehyde3-phosphate ⇌ Glycerone-phosphate  (cytosol)
   Genes: FNEB6-bin-6_CDS_6214

13. 2-Phospho-D-glycerate 2,3-phosphomutase, EC 5.4.2.1, 5.4.2.11, 5.4.2.12
   2-Phospho-D-glycerate ⇌ 3-Phosphoglycerate  (cytosol)
   Genes: FNEB6-bin-6_CDS_5398 or FNEB6-bin-6_CDS_5528

14. Ethanol:NAD+ oxidoreductase, EC 1.1.1.1, 1.1.1.71
   NAD + Ethanol ⇌ NADH + H+ + Acetaldehyde  (cytosol)
   Genes: (FNEB6-bin-6_CDS_7645 or FNEB6-bin-6_CDS_6754 or FNEB6-bin-6_CDS_7951 or FNEB6-bin-6_CDS_8536 or FNEB6-bin-6_CDS_5260 or FNEB6-bin-6_CDS_8779) or (FNEB6-bin-6_CDS_6754 or FNEB6-bin-6_CDS_8536 or FNEB6-bin-6_CDS_5260 or FNEB6-bin-6_CDS_7951 or FNEB6-bin-6_CDS_7645 or FNEB6-bin-6_CDS_8779)

15. Acetaldehyde:NAD+ oxidoreductase, EC 1.2.1.3, 1.2.1.5
   H2O + NAD + Acetaldehyde → NADH + Acetate + 2 H+  (cytosol)
   Genes: FNEB6-bin-6_CDS_6504 or FNEB6-bin-6_CDS_5258

16. Acetate:CoA ligase (AMP-forming), EC 6.2.1.1
   ATP + CoA + Acetate ⇌ PPi + AMP + Acetyl-CoA + H+  (cytosol)
   Genes: FNEB6-bin-6_CDS_6803

17. alpha-D-Glucose 1-phosphate 1,6-phosphomutase, EC 5.4.2.2, 5.4.2.5
   Glucose-1-phosphate ⇌ D-glucose-6-phosphate  (cytosol)
   Genes: FNEB6-bin-6_CDS_7008 or (FNEB6-bin-6_CDS_5583 or FNEB6-bin-6_CDS_8520 or FNEB6-bin-6_CDS_7595)

18. alpha-D-Glucose 6-phosphate ketol-isomerase, EC 5.1.3.15, 5.3.1.9
   D-glucose-6-phosphate ⇌ beta-D-Glucose 6-phosphate  (cytosol)
   Genes: FNEB6-bin-6_CDS_6640

19. beta-D-Glucose 6-phosphate ketol-isomerase, EC 5.3.1.9
   beta-D-Glucose 6-phosphate ⇌ D-fructose-6-phosphate  (cytosol)
   Genes: FNEB6-bin-6_CDS_6239 or FNEB6-bin-6_CDS_6640

20. ATP beta D glucose 6 phosphotransferase, EC 2.7.1.1, 2.7.1.2
   ATP + beta-D-Glucose ⇌ ADP + H+ + beta-D-Glucose 6-phosphate  (cytosol)
   Genes: FNEB6-bin-6_CDS_6642

21. D glucose 1 epimerase, EC 5.1.3.3
   D-Glucose ⇌ beta-D-Glucose  (cytosol)
   Genes: FNEB6-bin-6_CDS_5066

Genes: FNEB6-bin-6_CDS_5274, FNEB6-bin-6_CDS_7024, FNEB6-bin-6_CDS_4713, FNEB6-bin-6_CDS_5085, FNEB6-bin-6_CDS_5546, FNEB6-bin-6_CDS_7139, FNEB6-bin-6_CDS_6504, FNEB6-bin-6_CDS_5258, FNEB6-bin-6_CDS_7011, FNEB6-bin-6_CDS_6239, FNEB6-bin-6_CDS_6640, FNEB6-bin-6_CDS_5749, FNEB6-bin-6_CDS_6214, FNEB6-bin-6_CDS_7145, FNEB6-bin-6_CDS_6642, FNEB6-bin-6_CDS_7079, FNEB6-bin-6_CDS_5398, FNEB6-bin-6_CDS_5528, FNEB6-bin-6_CDS_7645, FNEB6-bin-6_CDS_6754, FNEB6-bin-6_CDS_7951, FNEB6-bin-6_CDS_8536, FNEB6-bin-6_CDS_5260, FNEB6-bin-6_CDS_8779, FNEB6-bin-6_CDS_6679, FNEB6-bin-6_CDS_5768, FNEB6-bin-6_CDS_7766, FNEB6-bin-6_CDS_6803, FNEB6-bin-6_CDS_5561, FNEB6-bin-6_CDS_7008, FNEB6-bin-6_CDS_5583, FNEB6-bin-6_CDS_8520, FNEB6-bin-6_CDS_7595, FNEB6-bin-6_CDS_5066